Clostridium_thermocellum_DSM_1313_SEED_model (marcelo-nd/bacarena_DF): Reactions with no subsystem (part 2 of 3)
Organism: Acetivibrio thermocellus DSM 1313
328 reactions and 224 genes.

- 13-methyl-3-hydroxy-tetra-decanoyl-ACP → H2O + 13-methyl-trans-tetra-dec-2-enoyl-ACP in the cytosol_0. 13-methyl-3-hydroxy-tetra-decanoyl-ACP hydro-lyase (EC 4.2.1.0), encoded by unknown gene.
- NADH + H+ + 13-methyl-trans-tetra-dec-2-enoyl-ACP → NAD + 13-methyl-tetra-decanoyl-ACP in the cytosol_0. 13-methyl-trans-tetra-dec-2-enoyl-ACP:NAD+ oxidoreductase (A-specific) (EC 1.3.1.0), encoded by fig|637887.3.peg.788.
- Malonyl-acyl-carrierprotein- + 13-methyl-tetra-decanoyl-ACP → CO2 + ACP + 15-methyl-3-oxo-hexa-decanoyl-ACP in the cytosol_0. 13-methyl-tetra-decanoyl-ACP:malonyl-[acyl-carrier-protein] C-acyltransferase (decarboxylating) (EC 2.3.1.0), encoded by fig|637887.3.peg.1405 and (fig|637887.3.peg.2286 or fig|637887.3.peg.1401 or fig|637887.3.peg.2283).
- NADPH + H+ + 15-methyl-3-oxo-hexa-decanoyl-ACP ⇌ NADP + 15-methyl-3-hydroxy-hexa-decanoyl-ACP in the cytosol_0. 15-methyl-3-oxo-hexa-decanoyl-ACP:NADP+ oxidoreductase (EC 1.1.1.0), encoded by fig|637887.3.peg.891 or fig|637887.3.peg.1403.
- 15-methyl-3-hydroxy-hexa-decanoyl-ACP → H2O + 15-methyl-trans-hexa-dec-2-enoyl-ACP in the cytosol_0. 15-methyl-3-hydroxy-hexa-decanoyl-ACP hydro-lyase (EC 4.2.1.0), encoded by unknown gene.
- NADH + H+ + 15-methyl-trans-hexa-dec-2-enoyl-ACP → NAD + 15-methyl-hexa-decanoyl-ACP in the cytosol_0. 15-methyl-trans-hexa-dec-2-enoyl-ACP:NAD+ oxidoreductase (A-specific) (EC 1.3.1.0), encoded by fig|637887.3.peg.788.
- NADPH + H+ + 4-methyl-3-oxo-pentanoyl-ACP ⇌ NADP + 4-methyl-3-hydroxy-pentanoyl-ACP in the cytosol_0. 4-methyl-3-oxo-pentanoyl-ACP:NADP+ oxidoreductase (EC 1.1.1.0), encoded by fig|637887.3.peg.1403 or fig|637887.3.peg.891.
- NADPH + H+ + 4-methyl-3-oxo-hexanoyl-ACP ⇌ NADP + 4-methyl-3-hydroxy-hexanoyl-ACP in the cytosol_0. 4-methyl-3-oxo-hexanoyl-ACP:NADP+ oxidoreductase (EC 1.1.1.0), encoded by fig|637887.3.peg.891 or fig|637887.3.peg.1403.
- 4-methyl-3-hydroxy-hexanoyl-ACP → H2O + 4-methyl-trans-hex-2-enoyl-ACP in the cytosol_0. 4-methyl-3-hydroxy-hexanoyl-ACP hydro-lyase (EC 4.2.1.0), encoded by unknown gene.
- NADH + H+ + 4-methyl-trans-hex-2-enoyl-ACP → NAD + 4-methyl-hexanoyl-ACP in the cytosol_0. 4-methyl-trans-hex-2-enoyl-ACP:NAD+ oxidoreductase (A-specific) (EC 1.3.1.0), encoded by fig|637887.3.peg.788.
- Malonyl-acyl-carrierprotein- + 4-methyl-hexanoyl-ACP → CO2 + ACP + 6-methyl-3-oxo-octanoyl-ACP in the cytosol_0. 4-methyl-hexanoyl-ACP:malonyl-[acyl-carrier-protein] C-acyltransferase (decarboxylating) (EC 2.3.1.0), encoded by (fig|637887.3.peg.1401 or fig|637887.3.peg.2286 or fig|637887.3.peg.2283) and fig|637887.3.peg.1405.
- NADPH + H+ + 6-methyl-3-oxo-octanoyl-ACP ⇌ NADP + 6-methyl-3-hydroxy-octanoyl-ACP in the cytosol_0. 6-methyl-3-oxo-octanoyl-ACP:NADP+ oxidoreductase (EC 1.1.1.0), encoded by fig|637887.3.peg.1403 or fig|637887.3.peg.891.
- 6-methyl-3-hydroxy-octanoyl-ACP → H2O + 6-methyl-trans-oct-2-enoyl-ACP in the cytosol_0. 6-methyl-3-hydroxy-octanoyl-ACP hydro-lyase (EC 4.2.1.0), encoded by unknown gene.
- NADH + H+ + 6-methyl-trans-oct-2-enoyl-ACP → NAD + 6-methyl-octanoyl-ACP in the cytosol_0. 6-methyl-trans-oct-2-enoyl-ACP:NAD+ oxidoreductase (A-specific) (EC 1.3.1.0), encoded by fig|637887.3.peg.788.
- Malonyl-acyl-carrierprotein- + 6-methyl-octanoyl-ACP → CO2 + ACP + 8-methyl-3-oxo-decanoyl-ACP in the cytosol_0. 6-methyl-octanoyl-ACP:malonyl-[acyl-carrier-protein] C-acyltransferase (decarboxylating) (EC 2.3.1.0), encoded by fig|637887.3.peg.1405 and (fig|637887.3.peg.2286 or fig|637887.3.peg.1401 or fig|637887.3.peg.2283).
- NADPH + H+ + 8-methyl-3-oxo-decanoyl-ACP ⇌ NADP + 8-methyl-3-hydroxy-decanoyl-ACP in the cytosol_0. 8-methyl-3-oxo-decanoyl-ACP:NADP+ oxidoreductase (EC 1.1.1.0), encoded by fig|637887.3.peg.1403 or fig|637887.3.peg.891.
- 8-methyl-3-hydroxy-decanoyl-ACP → 8-methyl-trans-dec-2-enoyl-ACP + H2O in the cytosol_0. 8-methyl-3-hydroxy-decanoyl-ACP hydro-lyase (EC 4.2.1.0), encoded by unknown gene.
- NADH + H+ + 8-methyl-trans-dec-2-enoyl-ACP → NAD + 8-methyl-decanoyl-ACP in the cytosol_0. 8-methyl-trans-dec-2-enoyl-ACP:NAD+ oxidoreductase (A-specific) (EC 1.3.1.0), encoded by fig|637887.3.peg.788.
- Malonyl-acyl-carrierprotein- + 8-methyl-decanoyl-ACP → CO2 + ACP + 10-methyl-3-oxo-dodecanoyl-ACP in the cytosol_0. 8-methyl-decanoyl-ACP:malonyl-[acyl-carrier-protein] C-acyltransferase (decarboxylating) (EC 2.3.1.0), encoded by (fig|637887.3.peg.2283 or fig|637887.3.peg.1401 or fig|637887.3.peg.2286) and fig|637887.3.peg.1405.
- NADPH + H+ + 10-methyl-3-oxo-dodecanoyl-ACP ⇌ NADP + 10-methyl-3-hydroxy-dodecanoyl-ACP in the cytosol_0. 10-methyl-3-oxo-dodecanoyl-ACP:NADP+ oxidoreductase (EC 1.1.1.0), encoded by fig|637887.3.peg.891 or fig|637887.3.peg.1403.
- 10-methyl-3-hydroxy-dodecanoyl-ACP → 10-methyl-trans-dodec-2-enoyl-ACP + H2O in the cytosol_0. 10-methyl-3-hydroxy-dodecanoyl-ACP hydro-lyase (EC 4.2.1.0), encoded by unknown gene.
- NADH + H+ + 10-methyl-trans-dodec-2-enoyl-ACP → NAD + 10-methyl-dodecanoyl-ACP in the cytosol_0. 10-methyl-trans-dodec-2-enoyl-ACP:NAD+ oxidoreductase (A-specific) (EC 1.3.1.0), encoded by fig|637887.3.peg.788.
- Malonyl-acyl-carrierprotein- + 10-methyl-dodecanoyl-ACP → CO2 + ACP + 12-methyl-3-oxo-tetra-decanoyl-ACP in the cytosol_0. 10-methyl-dodecanoyl-ACP:malonyl-[acyl-carrier-protein] C-acyltransferase (decarboxylating) (EC 2.3.1.0), encoded by (fig|637887.3.peg.2283 or fig|637887.3.peg.1401 or fig|637887.3.peg.2286) and fig|637887.3.peg.1405.
- NADPH + H+ + 12-methyl-3-oxo-tetra-decanoyl-ACP ⇌ NADP + 12-methyl-3-hydroxy-tetra-decanoyl-ACP in the cytosol_0. 12-methyl-3-oxo-tetra-decanoyl-ACP:NADP+ oxidoreductase (EC 1.1.1.0), encoded by fig|637887.3.peg.1403 or fig|637887.3.peg.891.
- 12-methyl-3-hydroxy-tetra-decanoyl-ACP → H2O + 12-methyl-trans-tetra-dec-2-enoyl-ACP in the cytosol_0. 12-methyl-3-hydroxy-tetra-decanoyl-ACP hydro-lyase (EC 4.2.1.0), encoded by unknown gene.
- NADH + H+ + 12-methyl-trans-tetra-dec-2-enoyl-ACP → NAD + 12-methyl-tetra-decanoyl-ACP in the cytosol_0. 12-methyl-trans-tetra-dec-2-enoyl-ACP:NAD+ oxidoreductase (A-specific) (EC 1.3.1.0), encoded by fig|637887.3.peg.788.
- Malonyl-acyl-carrierprotein- + 12-methyl-tetra-decanoyl-ACP → CO2 + ACP + 14-methyl-3-oxo-hexa-decanoyl-ACP in the cytosol_0. 12-methyl-tetra-decanoyl-ACP:malonyl-[acyl-carrier-protein] C-acyltransferase (decarboxylating) (EC 2.3.1.0), encoded by (fig|637887.3.peg.2286 or fig|637887.3.peg.1401 or fig|637887.3.peg.2283) and fig|637887.3.peg.1405.
- NADPH + H+ + 14-methyl-3-oxo-hexa-decanoyl-ACP ⇌ NADP + 14-methyl-3-hydroxy-hexa-decanoyl-ACP in the cytosol_0. 14-methyl-3-oxo-hexa-decanoyl-ACP:NADP+ oxidoreductase (EC 1.1.1.0), encoded by fig|637887.3.peg.891 or fig|637887.3.peg.1403.
- 14-methyl-3-hydroxy-hexa-decanoyl-ACP → H2O + 14-methyl-trans-hexa-dec-2-enoyl-ACP in the cytosol_0. 14-methyl-3-hydroxy-hexa-decanoyl-ACP hydro-lyase (EC 4.2.1.0), encoded by unknown gene.
- NADH + H+ + 14-methyl-trans-hexa-dec-2-enoyl-ACP → NAD + 14-methyl-hexa-decanoyl-ACP in the cytosol_0. 14-methyl-trans-hexa-dec-2-enoyl-ACP:NAD+ oxidoreductase (A-specific) (EC 1.3.1.0), encoded by fig|637887.3.peg.788.
- Citrate ⇌ Isocitrate in the cytosol_0. citrate hydroxymutase (EC 4.2.1.3), encoded by unknown genes and fig|637887.3.peg.776 and unknown genes.
- → DNA replication in the cytosol_0. DNA replication, encoded by fig|637887.3.peg.2 and (fig|637887.3.peg.1410 or fig|637887.3.peg.1551) and fig|637887.3.peg.1824 and fig|637887.3.peg.2090 and fig|637887.3.peg.3022 and fig|637887.3.peg.1 and unknown gene and fig|637887.3.peg.3063 and unknown gene and fig|637887.3.peg.1663 and unknown gene and (fig|637887.3.peg.702 or fig|637887.3.peg.264) and fig|637887.3.peg.1445 and fig|637887.3.peg.454 and fig|637887.3.peg.2091 and fig|637887.3.peg.1915 and fig|637887.3.peg.1288 and fig|637887.3.peg.1097 and fig|637887.3.peg.3307 and fig|637887.3.peg.6 and unknown gene and (fig|637887.3.peg.3115 or fig|637887.3.peg.996 or fig|637887.3.peg.1831) and fig|637887.3.peg.1664.
- H2O + ATP + GTP + Sulfate ⇌ Phosphate + PPi + GDP + H+ + APS in the cytosol_0. Sulfate adenyltransferase, encoded by fig|637887.3.peg.128 and fig|637887.3.peg.127.
- APS + trdrd → AMP + H+ + Sulfite + trdox in the cytosol_0. AMP sulfite thioredoxin disulfide oxidoreductaseadenosine 5 phosphosulfate forming (EC 1.8.4.10), encoded by unknown gene and fig|637887.3.peg.126.
- H2O + 1-Acyl-sn-glycero-3-phosphoethanolamine hexadec-9-enoyl ⇌ H+ + Glycerophosphoethanolamine + hexadecenoate in the cytosol_0. Lysophospholipase L1 (2-acylglycerophosphoethanolamine, n-C16:1) (periplasm) (EC 3.1.1.5), encoded by fig|637887.3.peg.947.
- H2O + 2-Acyl-sn-glycero-3-phosphoethanolamine dodecanoyl ⇌ H+ + Glycerophosphoethanolamine + ddca in the cytosol_0. Lysophospholipase L2 (2-acylglycerophosphoethanolamine, n-C12:0) (EC 3.1.1.5), encoded by fig|637887.3.peg.947.
- H2O + L-2-Lysophosphatidylethanolamine ⇌ H+ + Glycerophosphoethanolamine + octadecenoate in the cytosol_0. Lysophospholipase L1 (2-acylglycerophosphoethanolamine, n-C18:1) (periplasm) (EC 3.1.1.5), encoded by fig|637887.3.peg.947.
- H2O + 2-Acyl-sn-glycero-3-phosphoethanolamine (n-C16:0) ⇌ H+ + Palmitate + Glycerophosphoethanolamine in the cytosol_0. Lysophospholipase L2 (2-acylglycerophosphoethanolamine, n-C16:0) (EC 3.1.1.5), encoded by fig|637887.3.peg.947.
- H2O + 1-hexadecanoyl-sn-glycerol 3-phosphate ⇌ 2 H+ + Glycerol-3-phosphate + Palmitate in the cytosol_0. Lysophospholipase L1 (2-acylglycerophosphotidate, n-C16:0) (periplasm) (EC 3.1.1.5), encoded by fig|637887.3.peg.947.
- Glycerol-3-phosphate + CDP-1,2-diisopentadecanoylglycerol ⇌ CMP + Diisopentadecanoylphosphatidylglycerophosphate in the cytosol_0. isopentadecanoyl-CDPdiacylglycerol:sn-glycerol-3-phosphate 3-phosphatidyltransferase (EC 2.7.8.5), encoded by fig|637887.3.peg.1102 or fig|637887.3.peg.1395.
- H2O + 2-dodecanoyl-sn-glycerol 3-phosphate ⇌ 2 H+ + Glycerol-3-phosphate + ddca in the cytosol_0. Lysophospholipase L2 (2-acylglycerophosphotidate, n-C12:0) (EC 3.1.1.5), encoded by fig|637887.3.peg.947.
- H2O + 1-dodecanoyl-sn-glycerol 3-phosphate ⇌ H+ + Glycerol-3-phosphate + ddca in the cytosol_0. Lysophospholipase L1 (2-acylglycerophosphotidate, n-C12:0) (periplasm) (EC 3.1.1.5), encoded by fig|637887.3.peg.947.
- H2O + 2-octadec-11-enoyl-sn-glycerol 3-phosphate ⇌ 2 H+ + Glycerol-3-phosphate + octadecenoate in the cytosol_0. Lysophospholipase L2 (2-acylglycerophosphotidate, n-C18:1) (EC 3.1.1.5), encoded by fig|637887.3.peg.947.
- H2O + 1-octadec-11-enoyl-sn-glycerol 3-phosphate ⇌ 2 H+ + Glycerol-3-phosphate + octadecenoate in the cytosol_0. Lysophospholipase L1 (2-acylglycerophosphotidate, n-C18:1) (periplasm) (EC 3.1.1.5), encoded by fig|637887.3.peg.947.
- Glycerol-3-phosphate + CDP-1,2-dianteisopentadecanoylglycerol ⇌ CMP + Dianteisopentadecanoylphosphatidylglycerophosphate in the cytosol_0. anteisopentadecanoyl-CDPdiacylglycerol:sn-glycerol-3-phosphate 3-phosphatidyltransferase (EC 2.7.8.5), encoded by fig|637887.3.peg.1395 or fig|637887.3.peg.1102.
- Glycerol-3-phosphate + CDP-1,2-dihexadecanoylglycerol ⇌ CMP + Phosphatidylglycerophosphate dihexadecanoyl in the cytosol_0. Phosphatidylglycerol synthase (n-C16:0) (EC 2.7.8.5), encoded by fig|637887.3.peg.1395 or fig|637887.3.peg.1102.
- Glycerol-3-phosphate + CDP-1,2-dioctadec-11-enoylglycerol ⇌ CMP + Phosphatidylglycerophosphate dioctadec-11-enoyl in the cytosol_0. Phosphatidylglycerol synthase (n-C18:1) (EC 2.7.8.5), encoded by fig|637887.3.peg.1102 or fig|637887.3.peg.1395.
- H2O + 2-octadecanoyl-sn-glycerol 3-phosphate ⇌ 2 H+ + Glycerol-3-phosphate + ocdca in the cytosol_0. Lysophospholipase L2 (2-acylglycerophosphotidate, n-C18:0) (EC 3.1.1.5), encoded by fig|637887.3.peg.947.
- H2O + 1-octadecanoyl-sn-glycerol 3-phosphate ⇌ H+ + Glycerol-3-phosphate + ocdca in the cytosol_0. Lysophospholipase L1 (2-acylglycerophosphotidate, n-C18:0) (periplasm) (EC 3.1.1.5), encoded by fig|637887.3.peg.947.
- Glycerol-3-phosphate + CDP-1,2-diisohexadecanoylglycerol ⇌ CMP + Diisohexadecanoylphosphatidylglycerophosphate in the cytosol_0. isohexadecanoyl-CDPdiacylglycerol:sn-glycerol-3-phosphate 3-phosphatidyltransferase (EC 2.7.8.5), encoded by fig|637887.3.peg.1395 or fig|637887.3.peg.1102.
- H2O + 2-hexadec-9-enoyl-sn-glycerol 3-phosphate ⇌ 2 H+ + Glycerol-3-phosphate + hexadecenoate in the cytosol_0. Lysophospholipase L2 (2-acylglycerophosphotidate, n-C16:1) (EC 3.1.1.5), encoded by fig|637887.3.peg.947.
- Glycerol-3-phosphate + CDP-1,2-dioctadecanoylglycerol ⇌ CMP + Phosphatidylglycerophosphate dioctadecanoyl in the cytosol_0. Phosphatidylglycerol synthase (n-C18:0) (EC 2.7.8.5), encoded by fig|637887.3.peg.1102 or fig|637887.3.peg.1395.
- H2O + Phosphatidylglycerophosphate dioctadecanoyl → H+ + Phosphate + Phosphatidylglycerol dioctadecanoyl in the cytosol_0. phosphatidylglycerol phosphate phosphatase (n-C18:0) (EC 3.1.3.27), encoded by unknown gene.
- H2O + 2-hexadecanoyl-sn-glycerol 3-phosphate ⇌ 2 H+ + Glycerol-3-phosphate + Palmitate in the cytosol_0. Lysophospholipase L2 (2-acylglycerophosphotidate, n-C16:0) (EC 3.1.1.5), encoded by fig|637887.3.peg.947.
- Glycerol-3-phosphate + CDP-1,2-ditetradec-7-enoylglycerol ⇌ CMP + Phosphatidylglycerophosphate ditetradec-7-enoyl in the cytosol_0. Phosphatidylglycerol synthase (n-C14:1) (EC 2.7.8.5), encoded by fig|637887.3.peg.1395 or fig|637887.3.peg.1102.
- H2O + 2-tetradecanoyl-sn-glycerol 3-phosphate ⇌ 2 H+ + Glycerol-3-phosphate + Myristic acid in the cytosol_0. Lysophospholipase L2 (2-acylglycerophosphotidate, n-C14:0) (EC 3.1.1.5), encoded by fig|637887.3.peg.947.
- Glycerol-3-phosphate + CDP-1,2-ditetradecanoylglycerol ⇌ CMP + Phosphatidylglycerophosphate ditetradecanoyl in the cytosol_0. Phosphatidylglycerol synthase (n-C14:0) (EC 2.7.8.5), encoded by fig|637887.3.peg.1395 or fig|637887.3.peg.1102.
- H2O + 1-hexadec-9-enoyl-sn-glycerol 3-phosphate ⇌ 2 H+ + Glycerol-3-phosphate + hexadecenoate in the cytosol_0. Lysophospholipase L1 (2-acylglycerophosphotidate, n-C16:1) (periplasm) (EC 3.1.1.5), encoded by fig|637887.3.peg.947.
- Glycerol-3-phosphate + CDP-1,2-diisotetradecanoylglycerol ⇌ CMP + Diisotetradecanoylphosphatidylglycerophosphate in the cytosol_0. isotetradecanoyl-CDPdiacylglycerol:sn-glycerol-3-phosphate 3-phosphatidyltransferase (EC 2.7.8.5), encoded by fig|637887.3.peg.1102 or fig|637887.3.peg.1395.
- H2O + 1-tetradecanoyl-sn-glycerol 3-phosphate ⇌ H+ + Glycerol-3-phosphate + Myristic acid in the cytosol_0. Lysophospholipase L1 (2-acylglycerophosphotidate, n-C14:0) (periplasm) (EC 3.1.1.5), encoded by fig|637887.3.peg.947.
- Glycerol-3-phosphate + CDP-1,2-didodecanoylglycerol ⇌ CMP + Phosphatidylglycerophosphate didodecanoyl in the cytosol_0. Phosphatidylglycerol synthase (n-C12:0) (EC 2.7.8.5), encoded by fig|637887.3.peg.1102 or fig|637887.3.peg.1395.
- Glycerol-3-phosphate + CDP-1,2-dihexadec-9-enoylglycerol ⇌ CMP + Phosphatidylglycerophosphate dihexadec-9-enoyl in the cytosol_0. Phosphatidylglycerol synthase (n-C16:1) (EC 2.7.8.5), encoded by fig|637887.3.peg.1102 or fig|637887.3.peg.1395.
- H2O + 2-Acyl-sn-glycero-3-phosphoethanolamine tetradecanoyl ⇌ H+ + Glycerophosphoethanolamine + Myristic acid in the cytosol_0. Lysophospholipase L2 (2-acylglycerophosphoethanolamine, n-C14:0) (EC 3.1.1.5), encoded by fig|637887.3.peg.947.
- H2O + 2-Acyl-sn-glycero-3-phosphoethanolamine octadec-11-enoyl ⇌ H+ + Glycerophosphoethanolamine + octadecenoate in the cytosol_0. Lysophospholipase L2 (2-acylglycerophosphoethanolamine, n-C18:1) (EC 3.1.1.5), encoded by fig|637887.3.peg.947.
- H2O + 2-Acyl-sn-glycero-3-phosphoethanolamine (n-C18:0) ⇌ H+ + Glycerophosphoethanolamine + ocdca in the cytosol_0. Lysophospholipase L2 (2-acylglycerophosphoethanolamine, n-C18:0) (EC 3.1.1.5), encoded by fig|637887.3.peg.947.
- H2O + 1-Acyl-sn-glycero-3-phosphoethanolamine tetradecanoyl ⇌ H+ + Glycerophosphoethanolamine + Myristic acid in the cytosol_0. Lysophospholipase L1 (2-acylglycerophosphoethanolamine, n-C14:0) (periplasm) (EC 3.1.1.5), encoded by fig|637887.3.peg.947.
- H2O + 1-Acyl-sn-glycero-3-phosphoethanolamine dodecanoyl ⇌ H+ + Glycerophosphoethanolamine + ddca in the cytosol_0. Lysophospholipase L1 (2-acylglycerophosphoethanolamine, n-C12:0) (periplasm) (EC 3.1.1.5), encoded by fig|637887.3.peg.947.
- H2O + 1-Acyl-sn-glycero-3-phosphoethanolamine hexadecanoyl ⇌ H+ + Palmitate + Glycerophosphoethanolamine in the cytosol_0. Lysophospholipase L1 (2-acylglycerophosphoethanolamine, n-C16:0) (periplasm) (EC 3.1.1.5), encoded by fig|637887.3.peg.947.
- H2O + 1-Acyl-sn-glycero-3-phosphoglycerol hexadecanoyl ⇌ H+ + Palmitate + Glycerophosphoglycerol in the cytosol_0. Lysophospholipase L1 (2-acylglycerophosphoglycerol, n-C16:0) (periplasm) (EC 3.1.1.5), encoded by fig|637887.3.peg.947.
- H2O + 2-Acyl-sn-glycero-3-phosphoglycerol hexadecanoyl ⇌ H+ + Palmitate + Glycerophosphoglycerol in the cytosol_0. Lysophospholipase L2 (2-acylglycerophosphoglycerol, n-C16:0) (EC 3.1.1.5), encoded by fig|637887.3.peg.947.
- H2O + 1-Acyl-sn-glycero-3-phosphoglycerol hexadec-9-enoyl ⇌ H+ + Glycerophosphoglycerol + hexadecenoate in the cytosol_0. Lysophospholipase L1 (2-acylglycerophosphoglycerol, n-C16:1) (periplasm) (EC 3.1.1.5), encoded by fig|637887.3.peg.947.
- H2O + 2-Acyl-sn-glycero-3-phosphoglycerol dodecanoyl ⇌ H+ + ddca + Glycerophosphoglycerol in the cytosol_0. Lysophospholipase L2 (2-acylglycerophosphoglycerol, n-C12:0) (EC 3.1.1.5), encoded by fig|637887.3.peg.947.
- H2O + 1-Acyl-sn-glycero-3-phosphoglycerol dodecanoyl ⇌ H+ + ddca + Glycerophosphoglycerol in the cytosol_0. Lysophospholipase L1 (2-acylglycerophosphoglycerol, n-C12:0) (periplasm) (EC 3.1.1.5), encoded by fig|637887.3.peg.947.
- H2O + 1-Acyl-sn-glycero-3-phosphoglycerol octadecanoyl ⇌ H+ + ocdca + Glycerophosphoglycerol in the cytosol_0. Lysophospholipase L1 (2-acylglycerophosphoglycerol, n-C18:0) (periplasm) (EC 3.1.1.5), encoded by fig|637887.3.peg.947.
- H2O + 2-Acyl-sn-glycero-3-phosphoglycerol octadecanoyl ⇌ H+ + ocdca + Glycerophosphoglycerol in the cytosol_0. Lysophospholipase L2 (2-acylglycerophosphoglycerol, n-C18:0) (EC 3.1.1.5), encoded by fig|637887.3.peg.947.
- 2-octadecanoyl-sn-glycerol 3-phosphate + ocdca + H+ → 1,2-dioctadecanoyl-sn-glycerol 3-phosphate + H2O in the cytosol_0. Phospholipase A1 (phosphatidate, n-C18:0) (periplasm) (EC 3.1.1.32), encoded by unknown gene.
- CTP + 1,2-dioctadecanoyl-sn-glycerol 3-phosphate ⇌ PPi + H+ + CDP-1,2-dioctadecanoylglycerol in the cytosol_0. CDP-diacylglycerol synthetase (n-C18:0) (EC 2.7.7.41), encoded by fig|637887.3.peg.1331.
- L-Serine + CDP-1,2-dioctadecanoylglycerol → 2 H+ + CMP + phosphatidylserine dioctadecanoyl in the cytosol_0. Phosphatidylserine syntase (n-C18:0) (EC 2.7.8.8), encoded by unknown gene.
- phosphatidylserine dioctadecanoyl + 2 H+ → CO2 + phosphatidylethanolamine dioctadecanoyl in the cytosol_0. Phosphatidylserine decarboxylase (n-C18:0) (EC 4.1.1.65), encoded by unknown gene.
- ADP + 1,2-dioctadecanoyl-sn-glycerol 3-phosphate → 1,2-Diacyl-sn-glycerol dioctadecanoyl + ATP in the cytosol_0. diacylglycerol kinase (n-C18:0) (EC 2.7.1.107), encoded by unknown gene.
- UDP-glucose + 1,2-Diacyl-sn-glycerol dioctadecanoyl → UDP + Monoglucosyl-1,2 distearoylglycerol in the cytosol_0. stearoyl-UDP-glucosyltransferase (monoglucosyl), encoded by unknown gene.
- UDP-glucose + Monoglucosyl-1,2 distearoylglycerol → Diglucosyl-1,2 distearoylglycerol + UDP in the cytosol_0. stearoyl-UDP-glucosyltransferase (diglucosyl), encoded by unknown gene.
- 24 CDPglycerol + Diglucosyl-1,2 distearoylglycerol → Stearoyllipoteichoic acid (n=24), linked, unsubstituted + 24 CMP + 24 H+ in the cytosol_0. stearoyl-lipoteichoic acid synthesis (n=24), linked, unsubstituted (EC 2.7.8.12), encoded by unknown gene.
- 24 UDP-N-acetylglucosamine + Stearoyllipoteichoic acid (n=24), linked, unsubstituted → Stearoyllipoteichoic acid (n=24), linked, N-acetyl-D-glucosamine + 24 UDP in the cytosol_0. stearoyl-lipoteichoic acid synthesis (n=24), linked, N-acetylglucosamine substituted (EC 2.7.8.-), encoded by unknown gene.
- Stearoyllipoteichoic acid (n=24), linked, unsubstituted + 24 D-Alanine + 24 ATP → 48 H+ + 24 PPi + Stearoyllipoteichoic acid (n=24), linked, D-alanine substituted + 24 AMP in the cytosol_0. stearoyl-lipoteichoic acid synthesis (n=24), unlinked, D-alanine substituted, encoded by unknown gene.
- Stearoyllipoteichoic acid (n=24), linked, unsubstituted + 24 UDP-glucose → 24 UDP + Stearoyllipoteichoic acid (n=24), linked, glucose substituted in the cytosol_0. stearoyl-lipoteichoic acid synthesis (n=24), linked, glucose substituted (EC 2.4.1.52), encoded by unknown gene.
- H2O + 1-Acyl-sn-glycero-3-phosphoglycerol tetradec-7-enoyl ⇌ H+ + Glycerophosphoglycerol + tetradecenoate in the cytosol_0. Lysophospholipase L1 (2-acylglycerophosphoglycerol, n-C14:1) (periplasm) (EC 3.1.1.5), encoded by fig|637887.3.peg.947.
- H2O + 2-Acyl-sn-glycero-3-phosphoglycerol tetradecanoyl ⇌ H+ + Glycerophosphoglycerol + Myristic acid in the cytosol_0. Lysophospholipase L2 (2-acylglycerophosphoglycerol, n-C14:0) (EC 3.1.1.5), encoded by fig|637887.3.peg.947.
- H2O + 2-Acyl-sn-glycero-3-phosphoglycerol octadec-11-enoyl ⇌ H+ + Glycerophosphoglycerol + octadecenoate in the cytosol_0. Lysophospholipase L2 (2-acylglycerophosphoglycerol, n-C18:1) (EC 3.1.1.5), encoded by fig|637887.3.peg.947.
- H2O + 1-Acyl-sn-glycero-3-phosphoglycerol tetradecanoyl ⇌ H+ + Glycerophosphoglycerol + Myristic acid in the cytosol_0. Lysophospholipase L1 (2-acylglycerophosphoglycerol, n-C14:0) (periplasm) (EC 3.1.1.5), encoded by fig|637887.3.peg.947.
- H2O + 1-Acyl-sn-glycero-3-phosphoglycerol octadec-11-enoyl ⇌ H+ + Glycerophosphoglycerol + octadecenoate in the cytosol_0. Lysophospholipase L1 (2-acylglycerophosphoglycerol, n-C18:1) (periplasm) (EC 3.1.1.5), encoded by fig|637887.3.peg.947.
- H2O + 2-Acyl-sn-glycero-3-phosphoglycerol hexadec-9-enoyl ⇌ H+ + Glycerophosphoglycerol + hexadecenoate in the cytosol_0. Lysophospholipase L2 (2-acylglycerophosphoglycerol, n-C16:1) (EC 3.1.1.5), encoded by fig|637887.3.peg.947.
- ATP + CoA + hexadecenoate → PPi + AMP + Hexadecenoyl-CoA in the cytosol_0. fatty-acid--CoA ligase (hexadecenoate), peroxisomal, encoded by fig|637887.3.peg.742 or fig|637887.3.peg.2282 or fig|637887.3.peg.1129 or fig|637887.3.peg.2171.
- H2O + 2-Acyl-sn-glycero-3-phosphoethanolamine hexadec-9-enoyl ⇌ H+ + Glycerophosphoethanolamine + hexadecenoate in the cytosol_0. Lysophospholipase L2 (2-acylglycerophosphoethanolamine, n-C16:1) (EC 3.1.1.5), encoded by fig|637887.3.peg.947.
- H2O + 1-Acyl-sn-glycero-3-phosphoethanolamine tetradec-7-enoyl ⇌ H+ + Glycerophosphoethanolamine + tetradecenoate in the cytosol_0. Lysophospholipase L1 (2-acylglycerophosphoethanolamine, n-C14:1) (periplasm) (EC 3.1.1.5), encoded by fig|637887.3.peg.947.
- ATP + CoA + octadecenoate → PPi + AMP + Octadecenoyl-CoA in the cytosol_0. fatty-acid--CoA ligase (octadecenoate), encoded by fig|637887.3.peg.2171 or fig|637887.3.peg.742 or fig|637887.3.peg.2282 or fig|637887.3.peg.1129.
- H2O + Deoxylimonate ⇌ H+ + Deoxylimononic acid D-ring-lactone in the cytosol_0. Deoxylimonate A-ring-lactonohydrolase (EC 3.1.1.46), encoded by fig|637887.3.peg.947.
- CTP + 1,2-diisohexadecanoyl-sn-glycerol 3-phosphate ⇌ PPi + H+ + CDP-1,2-diisohexadecanoylglycerol in the cytosol_0. isohexadecanoyl-phosphatidate cytidylyltransferase (EC 2.7.7.41), encoded by fig|637887.3.peg.1331.
- CMP-N-acetylneuraminate + GT1a ⇌ CMP + H+ + GQ1 in the cytosol_0. rxn03463 (EC 2.4.99.8), encoded by fig|637887.3.peg.1513.
- Neu5Ac + GT1b ⇌ H2O + GQ1 in the cytosol_0. Acylneuraminyl hydrolase (EC 3.2.1.18), encoded by fig|637887.3.peg.1105.
- H2O + LACT ⇌ D-Glucose + Galactose in the cytosol_0. Lactose galactohydrolase (EC 3.2.1.108, 3.2.1.23), encoded by (fig|637887.3.peg.3127 or fig|637887.3.peg.896) or (fig|637887.3.peg.3127 or fig|637887.3.peg.896).
- D-Glucose ⇌ D-Fructose in the cytosol_0. D glucose aldose ketose isomerase (EC 5.3.1.5), encoded by fig|637887.3.peg.2193.
- ATP + D-Fructose ⇌ ADP + H+ + D-fructose-6-phosphate in the cytosol_0. ATP:D-fructose 6-phosphotransferase (EC 2.7.1.1, 2.7.1.4), encoded by fig|637887.3.peg.1991.
- D-mannose-6-phosphate ⇌ D-fructose-6-phosphate in the cytosol_0. D mannose 6 phosphate aldose ketose isomerase (EC 5.3.1.8), encoded by fig|637887.3.peg.733.
- D-glucose-6-phosphate ⇌ D-fructose-6-phosphate in the cytosol_0. D glucose 6 phosphate aldose ketose isomerase (EC 5.3.1.9), encoded by fig|637887.3.peg.2193.
- H2O + alpha-Methyl-D-glucoside ⇌ D-Glucose + Methanol in the cytosol_0. beta-glucosidase (methyl-alpha-D-glucoside) (EC 3.2.1.21), encoded by fig|637887.3.peg.1105.
- H2O + beta-Methylglucoside ⇌ D-Glucose + Methanol in the cytosol_0. beta-glucosidase (EC 3.2.1.21), encoded by fig|637887.3.peg.1105.
- H2O + GA1 ⇌ Galactose + GA2 in the cytosol_0. Gal beta1 3GalNAc beta1 4Gal beta1 4Glc beta1 1Cer galactohydrolase (EC 3.2.1.23), encoded by fig|637887.3.peg.896 or fig|637887.3.peg.3127.
- H2O + GM2 ⇌ Neu5Ac + GA2 in the cytosol_0. rxn06752 (EC 3.2.1.18), encoded by fig|637887.3.peg.1105.
- Neu5Ac + LacCer ⇌ H2O + GM3 in the cytosol_0. rxn06394 (EC 3.2.1.18), encoded by fig|637887.3.peg.1105.
- H2O + GT1b ⇌ Neu5Ac + GD1b in the cytosol_0. rxn03467 (EC 3.2.1.18), encoded by fig|637887.3.peg.1105.
- Neu5Ac + GM1 ⇌ H2O + GD1a in the cytosol_0. rxn06760 (EC 3.2.1.18), encoded by fig|637887.3.peg.1105.
- CMP-N-acetylneuraminate + GD1a ⇌ CMP + H+ + GT1b in the cytosol_0. rxn03185 (EC 2.4.99.8), encoded by fig|637887.3.peg.1513.
- CMP-N-acetylneuraminate + GM1 ⇌ CMP + H+ + GD1b in the cytosol_0. rxn06759 (EC 2.4.99.8), encoded by fig|637887.3.peg.1513.